One subsystem of iDR741 (mbglab/DR_3C_analysis), a genome-scale metabolic model of an organism or community that the file does not name: 5 reactions and 5 genes.
The model file names no subsystems; reactions are grouped by the subsystem or pathway that their identifiers have in BiGG, VMH, KEGG or MetaCyc, so a group may be only a fragment of its pathway.

1. N-Acetyl-D-glucosamine(anhydrous)N-Acetylmuramyl-tripeptide amidase
   H2O + N-Acetyl-D-glucosamine(anhydrous)N-Acetylmuramyl-tripeptide ⇌ L-alanine-D-glutamate-meso-2,6-diaminoheptanedioate + N-Acetyl-D-glucosamine(anhydrous)N-Acetylmuramic acid  (cytosol)
   Genes: DR_RS16970 and DR_RS16975 and DR_RS07125

2. anhydrous-N-Acetylmuramyl-tripeptide amidase
   H2O + 1,6-anhydrous-N-Acetylmuramyl-tripeptide ⇌ L-alanine-D-glutamate-meso-2,6-diaminoheptanedioate + 1,6-anhydrous-N-Acetylmuramate  (cytosol)
   Genes: DR_RS07125 and DR_RS16975 and DR_RS16970

3. 1,6-anhydrous-N-Acetylmuramate kinase
   H2O + ATP + 1,6-anhydrous-N-Acetylmuramate → ADP + MurNAc 6-phosphate  (cytosol)
   Genes: DR_RS17085

4. anhydrous-N-Acetylmuramyl-tetrapeptide amidase
   H2O + 1,6-anhydrous-N-Acetylmuramyl-tetrapeptide ⇌ L-alanine-D-glutamate-meso-2,6-diaminoheptanedioate-D-alanine + 1,6-anhydrous-N-Acetylmuramate  (cytosol)
   Genes: DR_RS16970 and DR_RS16975 and DR_RS07125

5. murein D,D-endopeptidase (murein4px4px4p) (periplasm)
   H2O + three disacharide linked murein units (tetrapeptide crosslinked tetrapeptide (A2pm->D-ala) & tetrapeptide corsslinked tetrapeptide (A2pm->D-ala)) (middle of chain) ⇌ three disacharide linked murein units (tetrapeptide crosslinked tetrapeptide (A2pm->D-ala), one uncrosslinked tetrapaptide) (middle of chain)  (cytosol)
   Genes: DR_RS00905

Genes: DR_RS17085, DR_RS16970, DR_RS16975, DR_RS07125, DR_RS00905

Subsystem: Murein Recycling